Arginine and proline metabolism in Limosilactobacillus reuteri CF48-3A
Subsystem of Lactobacillus reuteri CF48-3A (opencobra/cobratoolbox), a genome-scale metabolic model of Limosilactobacillus reuteri CF48-3A. It holds 12 reactions and 10 genes.

1. amidase, EC 3.5.1.4
   4-Guanidinobutanamide + H2O => 4-Guanidinobutanoate + Ammonium  (cytosol)
   Genes: 525341.3.peg.550

2. amidase, EC 3.5.1.11, 3.5.1.4
   H2O + 2-Phenylacetamide => Ammonium + phenylacetate  (cytosol)
   Genes: 525341.3.peg.550

3. amidase, EC 3.5.1.4
   Acetamide + H2O => acetate + Ammonium  (cytosol)
   Genes: 525341.3.peg.550

4. amidase, EC 3.5.1.4
   Acrylamide + H2O => acrylate + Ammonium  (cytosol)
   Genes: 525341.3.peg.550

5. Arginine deiminase
   L-argininium(1+) + H2O => L-citrulline + Ammonium  (cytosol)
   Genes: 525341.3.peg.411

6. Carbamate kinase
   ATP + CO2 + Ammonium => ADP + Carbamoyl phosphate + 2 H+  (cytosol)
   Genes: 525341.3.peg.466

7. L-Erythro-4-Hydroxyglutamate:2-Oxoglutarate Aminotransferase, EC 2.6.1.23
   2-Oxoglutarate + erythro-4-hydroxy-L-glutamate(1-) => 4-hydroxy-2-oxoglutarate(2-) + L-glutamate(1-)  (cytosol)
   Genes: 525341.3.peg.405 or 525341.3.peg.415 or 525341.3.peg.642

8. glutamate 5-kinase, EC 2.7.2.11
   ATP + L-glutamate(1-) => ADP + L-Glutamate 5-phosphate  (cytosol)
   Genes: 525341.3.peg.551

9. Glutamate-5-semialdehyde dehydrogenase, reversible
   L-Glutamate 5-phosphate + H+ + NADPH <=> L-Glutamate 5-semialdehyde + NADP+ + phosphate  (cytosol)
   Genes: 525341.3.peg.552

10. methylthioadenosine nucleosidase, EC 3.2.2.16, 3.2.2.9
   5-Methylthioadenosine + H2O => 5-Methylthio-D-ribose + Adenine  (cytosol)
   Genes: 525341.3.peg.1410

11. L-ProlineNADP+ 5-oxidoreductase
   NADP+ + L-proline <=> 1-Pyrroline-5-carboxylate + 2 H+ + NADPH  (cytosol)
   Genes: 525341.3.peg.553

12. L-ProlineNAD+ 5-Oxidoreductase, EC 1.5.1.2, 1.5.99.8
   NAD+ + L-proline => 1-Pyrroline-5-carboxylate + 2 H+ + NADH  (cytosol)
   Genes: 525341.3.peg.553

Genes: 525341.3.peg.550, 525341.3.peg.411, 525341.3.peg.466, 525341.3.peg.405, 525341.3.peg.415, 525341.3.peg.642, 525341.3.peg.552, 525341.3.peg.551, 525341.3.peg.1410, 525341.3.peg.553